Retinol metabolism in Schleiferilactobacillus perolens DSM 12744
Subsystem of Lactobacillus perolens DSM 12744 (Tjmoutinho/Lactobacillus), a genome-scale metabolic model of Schleiferilactobacillus perolens DSM 12744. It holds 4 reactions and 5 genes.
The model file names no subsystems; reactions are grouped by the subsystem or pathway that their identifiers have in BiGG, VMH, KEGG or MetaCyc, so a group may be only a fragment of its pathway.

1. Palmitoyl-CoA:retinol O-acyltransferase (rxn01701_c), EC 2.3.1.76
   Palmitoyl-CoA + Retinol <=> CoA + Retinol palmitate  (cytosol)
   Genes: 1423792_._3_._peg_._2362

2. Acyl-CoA:retinol O-acyltransferase (rxn06160_c), EC 2.3.1.76
   Retinol + Acyl-CoA <=> CoA + H+ + Retinyl ester  (cytosol)
   Genes: 1423792_._3_._peg_._2362

3. Retinol:NAD+ oxidoreductase (rxn01530_c), EC 1.1.1.1, 1.1.1.105
   NAD + Retinol <=> NADH + H+ + Retinal  (cytosol)
   Genes: 1423792_._3_._peg_._1896 or 1423792_._3_._peg_._2196 or 1423792_._3_._peg_._2460 or 1423792_._3_._peg_._2824

4. Palmitoyl-CoA:retinol O-acyltransferase (rxn11892_c), EC 2.3.1.76
   Palmitoyl-CoA + 11-cis-Retinol <=> CoA + 11-cis-Retinyl palmitate  (cytosol)
   Genes: 1423792_._3_._peg_._2362

Genes: 1423792_._3_._peg_._2362, 1423792_._3_._peg_._1896, 1423792_._3_._peg_._2196, 1423792_._3_._peg_._2460, 1423792_._3_._peg_._2824